Valine, leucine and isoleucine biosynthesis in an organism or community that the file does not name
Subsystem of gapfilled_cpd00017_c0 (C-CoMP-STC/GEM-mit1002), a genome-scale metabolic model of an organism or community that the file does not name. It holds 15 reactions and 10 genes.
The model file names no subsystems; reactions are grouped by the subsystem or pathway that their identifiers have in BiGG, VMH, KEGG or MetaCyc, so a group may be only a fragment of its pathway.

1. (R)-2,3-Dihydroxy-3-methylpentanoate:NADP+ oxidoreductase (isomerizing), EC 1.1.1.86
   NADP + 2,3-Dihydroxy-3-methylvalerate <=> NADPH + H+ + (R)-3-Hydroxy-3-methyl-2-oxopentanoate  (cytosol)
   Genes: 3924

2. L-Valine:pyruvate aminotransferase, EC 2.6.1.66
   Pyruvate + L-Valine <=> L-Alanine + 3-Methyl-2-oxobutanoate  (cytosol)
   Genes: 2260

3. acetyl-CoA:3-methyl-2-oxobutanoate C-acetyltransferase (thioester-hydrolysing, carboxymethyl-forming), EC 2.3.3.13, 4.1.3.12
   H2O + Acetyl-CoA + 3-Methyl-2-oxobutanoate => CoA + H+ + 2-Isopropylmalate  (cytosol)
   Genes: 925

4. 2-Isopropylmalate hydro-lyase, EC 4.2.1.33
   2-Isopropylmalate <=> H2O + 2-Isopropylmaleate  (cytosol)
   Genes: (922 and 923) or 923 or 922

5. 3-Isopropylmalate hydro-lyase, EC 4.2.1.33
   3-Isopropylmalate <=> H2O + 2-Isopropylmaleate  (cytosol)
   Genes: (922 and 923) or 923 or 922

6. 3-Isopropylmalate:NAD+ oxidoreductase, EC 1.1.1.85
   NAD + 3-Isopropylmalate <=> NADH + H+ + 2-isopropyl-3-oxosuccinate  (cytosol)
   Genes: 924

7. 2-Oxo-4-methyl-3-carboxypentanoate decarboxylation
   H+ + 2-isopropyl-3-oxosuccinate => CO2 + 4MOP  (cytosol)

8. L-Isoleucine:NAD+ oxidoreductase(deaminating), EC 1.4.1.9
   H2O + NAD + L-Isoleucine <=> NADH + NH3 + H+ + 3MOP  (cytosol)
   Genes: 1120

9. (R)-2,3-Dihydroxy-3-methylpentanoate hydro-lyase, EC 4.2.1.9
   2,3-Dihydroxy-3-methylvalerate => H2O + 3MOP  (cytosol)
   Genes: 3920

10. (2R,3S)-3-methylmalate:NAD+ oxidoreductase, EC 1.1.1.85
   NADH + CO2 + 2-Oxobutyrate <=> NAD + D-erythro-3-Methylmalate  (cytosol)
   Genes: 924

11. (R)-2,3-Dihydroxy-3-methylbutanoate:NADP+ oxidoreductase (isomerizing), EC 1.1.1.86
   NADP + 2,3-Dihydroxy-isovalerate <=> NADPH + H+ + 2-Oxo-3-hydroxyisovalerate  (cytosol)
   Genes: 3924

12. pyruvate:2-oxobutanoate acetaldehydetransferase (decarboxylating), EC 2.2.1.6
   Pyruvate + H+ + 2-Oxobutyrate => CO2 + 2-Aceto-2-hydroxybutanoate  (cytosol)
   Genes: 487 or 488

13. pyruvate:pyruvate acetaldehydetransferase (decarboxylating), EC 2.2.1.6, 4.1.3.18
   2 Pyruvate + H+ => CO2 + (2S)-2-hydroxy-2-methyl-3-oxobutanoate  (cytosol)

14. rxn05109, EC 2.3.1.182
   H2O + Pyruvate + Acetyl-CoA => CoA + H+ + D-Citramalate  (cytosol)

15. (R)-2-Methylmalate hydro-lyase, EC 4.2.1.35
   D-Citramalate <=> H2O + Citraconate  (cytosol)